iAPECO1_1312 (pascalaldo/bigg_models_data): Glyoxylate Metabolism
Organism: an organism or community that the file does not name
4 reactions and 4 genes.
The model file names no subsystems; reactions are grouped by the subsystem or pathway that their identifiers have in BiGG, VMH, KEGG or MetaCyc, so a group may be only a fragment of its pathway.

- 2 Glyoxylate + H+ => 2-Hydroxy-3-oxopropanoate + CO2 in the cytosol. glyoxalate carboligase (EC 4.1.1.47), encoded by APECO1_1507.
- ATP + (R)-Glycerate => 3-Phospho-D-glycerate + ADP + H+ in the cytosol. glycerate kinase (EC 2.7.1.31), encoded by APECO1_1501.
- Glyoxylate + H+ + NADH => Glycolate + NAD+ in the cytosol. Glycolate dehydrogenase (NAD) (EC 1.1.1.26, 1.1.1.29, 1.1.1.79), encoded by APECO1_2895 or APECO1_118.
- Glyoxylate + H+ + NADPH => Glycolate + NADP+ in the cytosol. Glycolate dehydrogenase (NADP) (EC 1.1.1.79), encoded by APECO1_118 or APECO1_2895.

Genes: APECO1_1507, APECO1_1501, APECO1_2895, APECO1_118